A KEGG organism pathway
Organism: Neisseria meningitidis WUE 2594 (serogroup A) (Prokaryotes > Bacteria > Betaproteobacteria > Neisseria)
Genes are placed on KEGG's reference pathway by orthology. The organism may not use every step.

## Reaction sequence 1
(1) Acetyl-[acyl-carrier protein] + Malonyl-[acyl-carrier protein] => Acetoacetyl-[acp]. Acetyl-[acyl-carrier protein] + Malonyl-[acyl-carrier protein] <=> Acetoacetyl-[acp] + CO2 + Acyl-carrier protein (R04355, EC 2.3.1.179). Catalysed by 3-oxoacyl-[acyl-carrier-protein] synthase II: fabF2 (NMAA_1416), fabF1 (NMAA_1760).
(2) Acetoacetyl-[acp] => (3R)-3-Hydroxybutanoyl-[acyl-carrier protein]. (3R)-3-Hydroxybutanoyl-[acyl-carrier protein] + NADP+ <=> Acetoacetyl-[acp] + NADPH + H+ (R04533, EC 1.1.1.100). Catalysed by 3-oxoacyl-[acyl-carrier protein] reductase: fabG (NMAA_0236).
(3) (3R)-3-Hydroxybutanoyl-[acyl-carrier protein] => But-2-enoyl-[acyl-carrier protein]. (3R)-3-Hydroxybutanoyl-[acyl-carrier protein] <=> But-2-enoyl-[acyl-carrier protein] + H2O (R04428, EC 4.2.1.59). Catalysed by 3-hydroxyacyl-[acyl-carrier-protein] dehydratase: fabZ (NMAA_1799).
(4) But-2-enoyl-[acyl-carrier protein] => Butyryl-[acp]. Butyryl-[acp] + NAD+ <=> But-2-enoyl-[acyl-carrier protein] + NADH + H+ (R04429, EC 1.3.1.9). Catalysed by enoyl-[acyl-carrier protein] reductase I: fabI (NMAA_1653). Alternatively: Butyryl-[acp] + NADP+ <=> But-2-enoyl-[acyl-carrier protein] + NADPH + H+ (R04430, EC 1.3.1.10). Catalysed by enoyl-[acyl-carrier protein] reductase I: fabI.
(5) Butyryl-[acp] + Malonyl-[acyl-carrier protein] => 3-Oxohexanoyl-[acp]. Butyryl-[acp] + Malonyl-[acyl-carrier protein] <=> 3-Oxohexanoyl-[acp] + CO2 + Acyl-carrier protein (R04952, EC 2.3.1.179). Catalysed by 3-oxoacyl-[acyl-carrier-protein] synthase II: fabF2, fabF1.
(6) 3-Oxohexanoyl-[acp] => (3R)-3-Hydroxyhexanoyl-[acyl-carrier protein]. (3R)-3-Hydroxyhexanoyl-[acyl-carrier protein] + NADP+ <=> 3-Oxohexanoyl-[acp] + NADPH + H+ (R04953, EC 1.1.1.100). Catalysed by 3-oxoacyl-[acyl-carrier protein] reductase: fabG.
(7) (3R)-3-Hydroxyhexanoyl-[acyl-carrier protein] => trans-Hex-2-enoyl-[acp]. (3R)-3-Hydroxyhexanoyl-[acyl-carrier protein] <=> trans-Hex-2-enoyl-[acp] + H2O (R04954, EC 4.2.1.59). Catalysed by 3-hydroxyacyl-[acyl-carrier-protein] dehydratase: fabZ.
(8) trans-Hex-2-enoyl-[acp] => Hexanoyl-[acp]. Hexanoyl-[acp] + NAD+ <=> trans-Hex-2-enoyl-[acp] + NADH + H+ (R04955, EC 1.3.1.9). Catalysed by enoyl-[acyl-carrier protein] reductase I: fabI. Alternatively: Hexanoyl-[acp] + NADP+ <=> trans-Hex-2-enoyl-[acp] + NADPH + H+ (R04956, EC 1.3.1.10). Catalysed by enoyl-[acyl-carrier protein] reductase I: fabI.
(9) Hexanoyl-[acp] + Malonyl-[acyl-carrier protein] => 3-Oxooctanoyl-[acp]. Hexanoyl-[acp] + Malonyl-[acyl-carrier protein] <=> 3-Oxooctanoyl-[acp] + CO2 + Acyl-carrier protein (R04957, EC 2.3.1.179). Catalysed by 3-oxoacyl-[acyl-carrier-protein] synthase II: fabF2, fabF1.
(10) 3-Oxooctanoyl-[acp] => (3R)-3-Hydroxyoctanoyl-[acyl-carrier protein]. (3R)-3-Hydroxyoctanoyl-[acyl-carrier protein] + NADP+ <=> 3-Oxooctanoyl-[acp] + NADPH + H+ (R04536, EC 1.1.1.100). Catalysed by 3-oxoacyl-[acyl-carrier protein] reductase: fabG.
(11) (3R)-3-Hydroxyoctanoyl-[acyl-carrier protein] => trans-Oct-2-enoyl-[acp]. (3R)-3-Hydroxyoctanoyl-[acyl-carrier protein] <=> trans-Oct-2-enoyl-[acp] + H2O (R04537, EC 4.2.1.59). Catalysed by 3-hydroxyacyl-[acyl-carrier-protein] dehydratase: fabZ.
(12) trans-Oct-2-enoyl-[acp] => Octanoyl-[acp]. Octanoyl-[acp] + NAD+ <=> trans-Oct-2-enoyl-[acp] + NADH + H+ (R04958, EC 1.3.1.9). Catalysed by enoyl-[acyl-carrier protein] reductase I: fabI. Alternatively: Octanoyl-[acp] + NADP+ <=> trans-Oct-2-enoyl-[acp] + NADPH + H+ (R04959, EC 1.3.1.10). Catalysed by enoyl-[acyl-carrier protein] reductase I: fabI.
(13) Octanoyl-[acp] + Malonyl-[acyl-carrier protein] => 3-Oxodecanoyl-[acp]. Octanoyl-[acp] + Malonyl-[acyl-carrier protein] <=> 3-Oxodecanoyl-[acp] + CO2 + Acyl-carrier protein (R04960, EC 2.3.1.179). Catalysed by 3-oxoacyl-[acyl-carrier-protein] synthase II: fabF2, fabF1.
(14) 3-Oxodecanoyl-[acp] => (3R)-3-Hydroxydecanoyl-[acyl-carrier protein]. (3R)-3-Hydroxydecanoyl-[acyl-carrier protein] + NADP+ <=> 3-Oxodecanoyl-[acp] + NADPH (R04534, EC 1.1.1.100). Catalysed by 3-oxoacyl-[acyl-carrier protein] reductase: fabG.
(15) (3R)-3-Hydroxydecanoyl-[acyl-carrier protein] => trans-Dec-2-enoyl-[acp]. (3R)-3-Hydroxydecanoyl-[acyl-carrier protein] <=> trans-Dec-2-enoyl-[acp] + H2O (R04535, EC 4.2.1.59). Catalysed by 3-hydroxyacyl-[acyl-carrier-protein] dehydratase: fabZ.
(16) trans-Dec-2-enoyl-[acp] => Decanoyl-[acp]. Decanoyl-[acp] + NAD+ <=> trans-Dec-2-enoyl-[acp] + NADH + H+ (R04961, EC 1.3.1.9). Catalysed by enoyl-[acyl-carrier protein] reductase I: fabI. Alternatively: Decanoyl-[acp] + NADP+ <=> trans-Dec-2-enoyl-[acp] + NADPH + H+ (R04962, EC 1.3.1.10). Catalysed by enoyl-[acyl-carrier protein] reductase I: fabI.
(17) Decanoyl-[acp] + Malonyl-[acyl-carrier protein] => 3-Oxododecanoyl-[acp]. Decanoyl-[acp] + Malonyl-[acyl-carrier protein] <=> 3-Oxododecanoyl-[acp] + CO2 + Acyl-carrier protein (R04963, EC 2.3.1.179). Catalysed by 3-oxoacyl-[acyl-carrier-protein] synthase II: fabF2, fabF1.
(18) 3-Oxododecanoyl-[acp] => (3R)-3-Hydroxydodecanoyl-[acyl-carrier protein]. (3R)-3-Hydroxydodecanoyl-[acyl-carrier protein] + NADP+ <=> 3-Oxododecanoyl-[acp] + NADPH + H+ (R04964, EC 1.1.1.100). Catalysed by 3-oxoacyl-[acyl-carrier protein] reductase: fabG.
(19) (3R)-3-Hydroxydodecanoyl-[acyl-carrier protein] => trans-Dodec-2-enoyl-[acp]. (3R)-3-Hydroxydodecanoyl-[acyl-carrier protein] <=> trans-Dodec-2-enoyl-[acp] + H2O (R04965, EC 4.2.1.59). Catalysed by 3-hydroxyacyl-[acyl-carrier-protein] dehydratase: fabZ.
(20) trans-Dodec-2-enoyl-[acp] => Dodecanoyl-[acyl-carrier protein]. Dodecanoyl-[acyl-carrier protein] + NAD+ <=> trans-Dodec-2-enoyl-[acp] + NADH + H+ (R04724, EC 1.3.1.9). Catalysed by enoyl-[acyl-carrier protein] reductase I: fabI. Alternatively: Dodecanoyl-[acyl-carrier protein] + NADP+ <=> trans-Dodec-2-enoyl-[acp] + NADPH + H+ (R04725, EC 1.3.1.10). Catalysed by enoyl-[acyl-carrier protein] reductase I: fabI.
(21) Dodecanoyl-[acyl-carrier protein] + Malonyl-[acyl-carrier protein] => 3-Oxotetradecanoyl-[acp]. Dodecanoyl-[acyl-carrier protein] + Malonyl-[acyl-carrier protein] <=> 3-Oxotetradecanoyl-[acp] + CO2 + Acyl-carrier protein (R04726, EC 2.3.1.179). Catalysed by 3-oxoacyl-[acyl-carrier-protein] synthase II: fabF2, fabF1.
(22) 3-Oxotetradecanoyl-[acp] => (3R)-3-Hydroxytetradecanoyl-[acyl-carrier protein]. (3R)-3-Hydroxytetradecanoyl-[acyl-carrier protein] + NADP+ <=> 3-Oxotetradecanoyl-[acp] + NADPH + H+ (R04566, EC 1.1.1.100). Catalysed by 3-oxoacyl-[acyl-carrier protein] reductase: fabG.
(23) (3R)-3-Hydroxytetradecanoyl-[acyl-carrier protein] => trans-Tetradec-2-enoyl-[acp]. (3R)-3-Hydroxytetradecanoyl-[acyl-carrier protein] <=> trans-Tetradec-2-enoyl-[acp] + H2O (R04568, EC 4.2.1.59). Catalysed by 3-hydroxyacyl-[acyl-carrier-protein] dehydratase: fabZ.
(24) trans-Tetradec-2-enoyl-[acp] => Tetradecanoyl-[acp]. Tetradecanoyl-[acp] + NAD+ <=> trans-Tetradec-2-enoyl-[acp] + NADH + H+ (R04966, EC 1.3.1.9). Catalysed by enoyl-[acyl-carrier protein] reductase I: fabI. Alternatively: Tetradecanoyl-[acp] + NADP+ <=> trans-Tetradec-2-enoyl-[acp] + NADPH + H+ (R04967, EC 1.3.1.10). Catalysed by enoyl-[acyl-carrier protein] reductase I: fabI.
(25) Tetradecanoyl-[acp] + Malonyl-[acyl-carrier protein] => 3-Oxohexadecanoyl-[acp]. Tetradecanoyl-[acp] + Malonyl-[acyl-carrier protein] <=> 3-Oxohexadecanoyl-[acp] + CO2 + Acyl-carrier protein (R04968, EC 2.3.1.179). Catalysed by 3-oxoacyl-[acyl-carrier-protein] synthase II: fabF2, fabF1.
(26) 3-Oxohexadecanoyl-[acp] => (3R)-3-Hydroxypalmitoyl-[acyl-carrier protein]. (3R)-3-Hydroxypalmitoyl-[acyl-carrier protein] + NADP+ <=> 3-Oxohexadecanoyl-[acp] + NADPH + H+ (R04543, EC 1.1.1.100). Catalysed by 3-oxoacyl-[acyl-carrier protein] reductase: fabG.
(27) (3R)-3-Hydroxypalmitoyl-[acyl-carrier protein] => trans-Hexadec-2-enoyl-[acp]. (3R)-3-Hydroxypalmitoyl-[acyl-carrier protein] <=> trans-Hexadec-2-enoyl-[acp] + H2O (R04544, EC 4.2.1.59). Catalysed by 3-hydroxyacyl-[acyl-carrier-protein] dehydratase: fabZ.
(28) trans-Hexadec-2-enoyl-[acp] => Hexadecanoyl-[acp]. Hexadecanoyl-[acp] + NAD+ <=> trans-Hexadec-2-enoyl-[acp] + NADH + H+ (R04969, EC 1.3.1.9). Catalysed by enoyl-[acyl-carrier protein] reductase I: fabI. Alternatively: Hexadecanoyl-[acp] + NADP+ <=> trans-Hexadec-2-enoyl-[acp] + NADPH + H+ (R04970, EC 1.3.1.10). Catalysed by enoyl-[acyl-carrier protein] reductase I: fabI.

## Reaction sequence 2 (genes listed for only part of it)
(1) Acetyl-CoA => Malonyl-CoA. ATP + Acetyl-CoA + HCO3- <=> ADP + Orthophosphate + Malonyl-CoA (R00742, EC 6.4.1.2). Catalysed by acetyl-CoA carboxylase, biotin carboxylase subunit: accC (NMAA_0288); acetyl-CoA carboxylase carboxyl transferase subunit alpha: accA (NMAA_0904); acetyl-CoA carboxylase carboxyl transferase subunit beta: accD (NMAA_0515); acetyl-CoA carboxylase biotin carboxyl carrier protein: accB (NMAA_0289).
(2) Malonyl-CoA => Malonyl-[acyl-carrier protein]. Malonyl-CoA + Acyl-carrier protein <=> CoA + Malonyl-[acyl-carrier protein] (R01626, EC 2.3.1.39). Catalysed by [acyl-carrier-protein] S-malonyltransferase: fabD (NMAA_0239).
(3) From the substrate of step 1: Acetyl-CoA => Acetyl-[acyl-carrier protein]. Reaction R01624. No gene is listed for this step.
(4) Acetyl-[acyl-carrier protein] + Malonyl-[acyl-carrier protein] => Acetoacetyl-[acp]. Reaction R04355 (fabF2, fabF1), as in step 1 of reaction sequence 1.
Alternative to steps 3-4: Acetyl-CoA + Malonyl-[acyl-carrier protein] => Acetoacetyl-[acp]. Acetyl-CoA + Malonyl-[acyl-carrier protein] <=> Acetoacetyl-[acp] + CoA + CO2 (R10707, EC 2.3.1.180). Catalysed by 3-oxoacyl-[acyl-carrier-protein] synthase III: fabH (NMAA_0241).

## Further reactions
Hexadecanoic acid => Palmitoyl-CoA. ATP + Hexadecanoic acid + CoA <=> AMP + Palmitoyl-CoA + Diphosphate (R01280, EC 6.2.1.3). Catalysed by long-chain-fatty-acid---CoA ligase: fadD2 (NMAA_1008), fadD1 (NMAA_1236).
Hexadecanoyl-[acp] => 3-Oxostearoyl-[acp]. Hexadecanoyl-[acp] + Malonyl-[acyl-carrier protein] <=> 3-Oxostearoyl-[acp] + Acyl-carrier protein + CO2 (R07762, EC 2.3.1.179). Catalysed by 3-oxoacyl-[acyl-carrier-protein] synthase II: fabF2, fabF1.
3-Oxostearoyl-[acp] => (3R)-3-Hydroxyoctadecanoyl-[acyl-carrier protein]. 3-Oxostearoyl-[acp] + NADPH + H+ <=> (3R)-3-Hydroxyoctadecanoyl-[acyl-carrier protein] + NADP+ (R07763, EC 1.1.1.100). Catalysed by 3-oxoacyl-[acyl-carrier protein] reductase: fabG.
(3R)-3-Hydroxyoctadecanoyl-[acyl-carrier protein] => (2E)-Octadecenoyl-[acp]. (3R)-3-Hydroxyoctadecanoyl-[acyl-carrier protein] <=> (2E)-Octadecenoyl-[acp] + H2O (R07764, EC 2.3.1.-, 4.2.1.-). Catalysed by 3-hydroxyacyl-[acyl-carrier-protein] dehydratase: fabZ.
(2E)-Octadecenoyl-[acp] => Octadecanoyl-[acyl-carrier protein]. (2E)-Octadecenoyl-[acp] + NADH + H+ <=> Octadecanoyl-[acyl-carrier protein] + NAD+ (R07765, EC 1.3.1.9). Catalysed by enoyl-[acyl-carrier protein] reductase I: fabI.

The pathway described above: Fatty acid metabolism - Neisseria meningitidis WUE 2594 (serogroup A)
KEGG pathway nmw01212
Class: Pathway map

## Modules complete in this genome
beta-Oxidation, acyl-CoA synthesis (M00086)
Fatty acid biosynthesis, initiation (M00082)
Fatty acid biosynthesis, elongation (M00083)
